D-Amino acid metabolism - Lysinibacillus sp. RS11
KEGG pathway lyr00470
Organism: Lysinibacillus sp. RS11 (Prokaryotes > Bacteria > Bacilli > Lysinibacillus)
The steps and any description are KEGG's general ones. This genome's genes are matched to them by orthology.
Only part of this genome's gene assignments is listed here.
Class: Metabolism > Metabolism of other amino acids

Reactions:
D-Ornithine <=> 5-Amino-2-oxopentanoic acid. D-Ornithine + 2-Oxo acid <=> 5-Amino-2-oxopentanoic acid + D-Amino acid (R02459, EC 2.6.1.21). Catalysed by D-alanine transaminase: dat (AB9L17_19175).
D-Arginine <=> 5-Guanidino-2-oxopentanoate. D-Arginine + 2-Oxo acid <=> 5-Guanidino-2-oxopentanoate + D-Amino acid (R02924, EC 2.6.1.21). Catalysed by D-alanine transaminase: dat.
L-Alanine <=> D-Alanine (R00401, EC 5.1.1.1). Catalysed by alanine racemase: alr (AB9L17_22690).
D-Alanine <=> Pyruvate. D-Alanine + 2-Oxoglutarate <=> Pyruvate + D-Glutamate (R01148, EC 2.6.1.21). Catalysed by D-alanine transaminase: dat.
D-Alanine => D-Alanyl-D-alanine. ATP + 2 D-Alanine <=> ADP + Orthophosphate + D-Alanyl-D-alanine (R01150, EC 6.3.2.4). Catalysed by D-alanine-D-alanine ligase: AB9L17_22735.
D-Alanine <=> Pyruvate. D-Amino acid + Pyruvate <=> 2-Oxo acid + D-Alanine (R01344, EC 2.6.1.21). Catalysed by D-alanine transaminase: dat.
D-Alanine => O-D-Alanyl-poly(ribitol phosphate). ATP + D-Alanine + Poly(ribitol phosphate) <=> AMP + Diphosphate + O-D-Alanyl-poly(ribitol phosphate) (R02718, EC 6.1.1.13). Catalysed by D-alanine--poly(phosphoribitol) ligase subunit 1: dltA (AB9L17_20635); D-alanine--poly(phosphoribitol) ligase subunit 2: dltC (AB9L17_20645).
D-Glutamine => D-Glutamate. D-Glutamine + H2O <=> D-Glutamate + Ammonia (R01579, EC 3.5.1.2). Catalysed by phosphoribosylformylglycinamidine synthase subunit PurQ / glutaminase: purQ (AB9L17_22015).
D-Glutamate => UDP-N-acetylmuramoyl-L-alanyl-D-glutamate. ATP + UDP-N-acetylmuramoyl-L-alanine + D-Glutamate <=> ADP + Orthophosphate + UDP-N-acetylmuramoyl-L-alanyl-D-glutamate (R02783, EC 6.3.2.9). Catalysed by UDP-N-acetylmuramoylalanine--D-glutamate ligase: murD (AB9L17_05055).
L-Glutamate <=> D-Glutamate (R00260, EC 5.1.1.3). Catalysed by glutamate racemase: racE (AB9L17_18340).
D-Phenylalanine <=> Phenylpyruvate. D-Phenylalanine + 2-Oxoglutarate <=> Phenylpyruvate + D-Glutamate (R01582, EC 2.6.1.21). Catalysed by D-alanine transaminase: dat.
D-Lysine => 6-Amino-2-oxohexanoate. D-Lysine + 2-Oxo acid <=> 6-Amino-2-oxohexanoate + D-Amino acid (R02851, EC 2.6.1.21). Catalysed by D-alanine transaminase: dat.
